Alternate Carbon Metabolism in an organism or community that the file does not name
Subsystem of ModelinRefCondition_acg5sa_c (bgoli/cbmpy-dev), a genome-scale metabolic model of an organism or community that the file does not name. It holds 19 reactions.
The model file names no subsystems; reactions are grouped by the subsystem or pathway that their identifiers have in BiGG, VMH, KEGG or MetaCyc, so a group may be only a fragment of its pathway.

- alpha-D-Galactose 1-phosphate + UDPglucose <=> UDPgalactose + D-Glucose 1-phosphate in the cytosol. UDPglucose--hexose-1-phosphate uridylyltransferase (EC 2.7.7.12), no gene assigned.
- D-Glucose 1-phosphate <=> D-Glucose 6-phosphate in the cytosol. phosphoglucomutase (EC 5.4.2.2, 5.4.2.5, 5.4.2.8), no gene assigned.
- UDPglucose <=> UDPgalactose in the cytosol. UDPglucose 4-epimerase (EC 5.1.3.2), no gene assigned.
- H+ + NADH + L-Lactaldehyde <=> NAD+ + (S)-Propane-1,2-diol in the cytosol. lacaldehyde reductase (S-propane-1,2-diol forming) (EC 1.1.1.77), no gene assigned.
- ATP + D-Fructose => ADP + H+ + D-Fructose 6-phosphate in the cytosol. D-fructokinase // D-fructose(D-mannose)kinase // fructokinase // fructokinase (phosphorylating) (EC 2.7.1.1, 2.7.1.4), no gene assigned.
- D-Mannose 6-phosphate <=> D-Fructose 6-phosphate in the cytosol. mannose-6-phosphate isomerase (EC 5.3.1.8), no gene assigned.
- alpha-D-Ribose 1-phosphate <=> alpha-D-Ribose 5-phosphate in the cytosol. phosphopentomutase (EC 5.4.2, 5.4.2.2, 5.4.2.7), no gene assigned.
- H2O + 2-Phosphoglycolate => Phosphate + Glycolate in the cytosol. Phosphoglycolate phosphatase (EC 3.1.3.18), no gene assigned.
- D-Mannose 1-phosphate <=> D-Mannose 6-phosphate in the cytosol. phosphomannomutase (EC 5.4.2.8), no gene assigned.
- ATP + Deoxyribose => ADP + H+ + 2-Deoxy-D-ribose 5-phosphate in the cytosol. Deoxyribokinase (EC 2.7.1.15), no gene assigned.
- 2-Deoxy-D-ribose 5-phosphate => Acetaldehyde + Glyceraldehyde 3-phosphate in the cytosol. deoxyribose-phosphate aldolase (EC 4.1.2.4), no gene assigned.
- H+ + NADH + D-Glyceraldehyde <=> NAD+ + Glycerol in the cytosol. alcohol dehydrogenase (glycerol) (EC 1.1.1.21, 1.1.1.72), no gene assigned.
- NAD+ + Glycerol => H+ + NADH + Dihydroxyacetone in the cytosol. Glycerol dehydrogenase (EC 1.1.1.6), no gene assigned.
- ATP + Glycerol => ADP + H+ + Glycerol 3-phosphate in the cytosol. glycerol kinase (EC 2.7.1.30), no gene assigned.
- NAD+ + Glycerol 3-phosphate <=> H+ + NADH + Dihydroxyacetone phosphate in the cytosol. glycerol-3-phosphate dehydrogenase (NAD) (EC 1.1.1.94), no gene assigned.
- ATP + D-Tagatose 6-phosphate => ADP + H+ + D-Tagatose 1,6-biphosphate in the cytosol. Phosphofructokinase (2) (EC 2.7.1.11, 2.7.1.144, 2.7.1.56), no gene assigned.
- H2O + Cytidine => Cytosine + D-Ribose in the cytosol. Cytidine hydrolase (EC 3.2.2.3, 3.2.2.8), no gene assigned.
- ATP + D-Ribose => ADP + H+ + alpha-D-Ribose 5-phosphate in the cytosol. ribokinase (EC 2.7.1.15), no gene assigned.
- H+ + NADH + 2-Hydroxy-3-oxopropanoate <=> NAD+ + (R)-Glycerate in the cytosol. tartronate semialdehyde reductase (EC 1.1.1, 1.1.1.60), no gene assigned.